cholesterol degradation to androstenedione I (cholesterol oxidase) in an organism or community that the file does not name
Subsystem of azospira_genomic (mishakula-group/community_sampling), a genome-scale metabolic model of an organism or community that the file does not name. It holds 37 reactions and 2 genes.
The model file names no subsystems; reactions are grouped by the subsystem or pathway that their identifiers have in BiGG, VMH, KEGG or MetaCyc, so a group may be only a fragment of its pathway.

1. Succinyl-CoA:acetyl-CoA C-acyltransferase, EC 2.3.1.16
   CoA0 [oryzae_c] + 3-Oxoadipyl-CoA0 [oryzae_c] + 0.01 oryzae__3OXCOAT_oryzae_c lower bound [fraction_reaction] => Acetyl-CoA0 [oryzae_c] + Succinyl-CoA0 [oryzae_c]
   Genes: oryzae_NC_016616_1_331042_329777
   KEGG R00829; MetaNetX MNXR94967

2. acetyl-CoA:propanoyl-CoA 2-C-acetyltransferase, EC 2.3.1.16
   Acetyl-CoA0 [oryzae_c] + Propionyl-CoA0 [oryzae_c] + 0.01 oryzae_ACACT10m_oryzae_c upper bound [fraction_reaction] <=> CoA0 [oryzae_c] + 2-Methylacetoacetyl-CoA0 [oryzae_c] + 0.01 oryzae_ACACT10m_oryzae_c lower bound [fraction_reaction]
   Genes: oryzae_NC_016616_1_331042_329777
   KEGG R00927; MetaNetX MNXR95195

3. butanoyl-CoA:acetyl-CoA C-butanoyltransferase, EC 2.3.1.16
   Acetyl-CoA0 [oryzae_c] + Butyryl-CoA0 [oryzae_c] + 0.01 oryzae_ACACT2_oryzae_c upper bound [fraction_reaction] <=> CoA0 [oryzae_c] + 3-Oxohexanoyl-CoA0 [oryzae_c] + 0.01 oryzae_ACACT2_oryzae_c lower bound [fraction_reaction]
   Genes: oryzae_NC_016616_1_331042_329777
   KEGG R01177; MetaNetX MNXR95196

4. (S)-hydroxyhexanoyl-CoA:NAD+ oxidoreductase, EC 1.1.1.35
   NAD0 [oryzae_c] + (S)-Hydroxyhexanoyl-CoA0 [oryzae_c] + 0.01 oryzae_HACD2_oryzae_c upper bound [fraction_reaction] <=> H+0 [oryzae_c] + NADH0 [oryzae_c] + 3-Oxohexanoyl-CoA0 [oryzae_c] + 0.01 oryzae_HACD2_oryzae_c lower bound [fraction_reaction]
   Genes: oryzae_NC_016616_1_328770_326938
   KEGG R04748; MetaNetX MNXR100543

5. (S)-3-Hydroxybutanoyl-CoA:NAD+ oxidoreductase, EC 1.1.1.35
   NAD0 [oryzae_c] + (S)-3-Hydroxybutyryl-CoA0 [oryzae_c] + 0.01 oryzae_HACD1_oryzae_c upper bound [fraction_reaction] <=> H+0 [oryzae_c] + NADH0 [oryzae_c] + Acetoacetyl-CoA0 [oryzae_c] + 0.01 oryzae_HACD1_oryzae_c lower bound [fraction_reaction]
   Genes: oryzae_NC_016616_1_328770_326938
   KEGG R01975; MetaNetX MNXR100541

6. (S)-3-Hydroxyhexadecanoyl-CoA:NAD+ oxidoreductase, EC 1.1.1.35
   NAD0 [oryzae_c] + (S)-3-Hydroxyhexadecanoyl-CoA0 [oryzae_c] + 0.01 oryzae_HACD7_oryzae_c upper bound [fraction_reaction] <=> H+0 [oryzae_c] + NADH0 [oryzae_c] + 3-Oxopalmitoyl-CoA0 [oryzae_c] + 0.01 oryzae_HACD7_oryzae_c lower bound [fraction_reaction]
   Genes: oryzae_NC_016616_1_328770_326938
   KEGG R04737; MetaNetX MNXR100548

7. myristoyl-CoA:acetylCoA C-myristoyltransferase, EC 2.3.1.16
   Acetyl-CoA0 [oryzae_c] + Myristoyl-CoA0 [oryzae_c] + 0.01 oryzae_ACACT7m_oryzae_c upper bound [fraction_reaction] <=> CoA0 [oryzae_c] + 3-Oxopalmitoyl-CoA0 [oryzae_c] + 0.01 oryzae_ACACT7m_oryzae_c lower bound [fraction_reaction]
   Genes: oryzae_NC_016616_1_331042_329777
   KEGG R03991; MetaNetX MNXR95203

8. Octanoyl-CoA:acetyl-CoA C-acyltransferase, EC 2.3.1.16
   Acetyl-CoA0 [oryzae_c] + Octanoyl-CoA0 [oryzae_c] + 0.01 oryzae_ACACT4m_oryzae_c upper bound [fraction_reaction] <=> CoA0 [oryzae_c] + 3-Oxodecanoyl-CoA0 [oryzae_c] + 0.01 oryzae_ACACT4m_oryzae_c lower bound [fraction_reaction]
   Genes: oryzae_NC_016616_1_331042_329777
   KEGG R03778; MetaNetX MNXR95198

9. (S)-hydroxydecanoyl-CoA:NAD+ oxidoreductase, EC 1.1.1.35
   NAD0 [oryzae_c] + (S)-Hydroxydecanoyl-CoA0 [oryzae_c] + 0.01 oryzae_HACD4_oryzae_c upper bound [fraction_reaction] <=> H+0 [oryzae_c] + NADH0 [oryzae_c] + 3-Oxodecanoyl-CoA0 [oryzae_c] + 0.01 oryzae_HACD4_oryzae_c lower bound [fraction_reaction]
   Genes: oryzae_NC_016616_1_328770_326938
   KEGG R04743; MetaNetX MNXR100545

10. (S)-3-hydroxydodecanoyl-CoA:NAD+ oxidoreductase, EC 1.1.1.35
   NAD0 [oryzae_c] + (S)-3-Hydroxydodecanoyl-CoA0 [oryzae_c] + 0.01 oryzae_HACD5_oryzae_c upper bound [fraction_reaction] <=> H+0 [oryzae_c] + NADH0 [oryzae_c] + 3-Oxododecanoyl-CoA0 [oryzae_c] + 0.01 oryzae_HACD5_oryzae_c lower bound [fraction_reaction]
   Genes: oryzae_NC_016616_1_328770_326938
   KEGG R04741; MetaNetX MNXR100546

11. Decanoyl-CoA:acetyl-CoA C-acyltransferase, EC 2.3.1.16
   Acetyl-CoA0 [oryzae_c] + Decanoyl-CoA0 [oryzae_c] + 0.01 oryzae_ACACT5r_1_oryzae_c upper bound [fraction_reaction] <=> CoA0 [oryzae_c] + 3-Oxododecanoyl-CoA0 [oryzae_c] + 0.01 oryzae_ACACT5r_1_oryzae_c lower bound [fraction_reaction]
   Genes: oryzae_NC_016616_1_331042_329777
   KEGG R04742; MetaNetX MNXR95200

12. Hexanoyl-CoA:acetyl-CoA C-acyltransferase, EC 2.3.1.16
   Acetyl-CoA0 [oryzae_c] + Hexanoyl-CoA0 [oryzae_c] + 0.01 oryzae_rxn03248_oryzae_c0_oryzae_c upper bound [fraction_reaction] <=> CoA0 [oryzae_c] + 3-Oxooctanoyl-CoA0 [oryzae_c] + 0.01 oryzae_rxn03248_oryzae_c0_oryzae_c lower bound [fraction_reaction]
   Genes: oryzae_NC_016616_1_331042_329777
   KEGG R04747; MetaNetX MNXR109092

13. (S)-hydroxyoctanoyl-CoA:NAD+ oxidoreductase, EC 1.1.1.35
   NAD0 [oryzae_c] + (S)-Hydroxyoctanoyl-CoA0 [oryzae_c] + 0.01 oryzae_HACD3_oryzae_c upper bound [fraction_reaction] <=> H+0 [oryzae_c] + NADH0 [oryzae_c] + 3-Oxooctanoyl-CoA0 [oryzae_c] + 0.01 oryzae_HACD3_oryzae_c lower bound [fraction_reaction]
   Genes: oryzae_NC_016616_1_328770_326938
   KEGG R04745; MetaNetX MNXR100544

14. 3alpha,7alpha,24-trihydroxy-5beta-cholestanoyl-CoA:NAD+ oxidoreductase, EC 1.1.1.35
   NAD0 [oryzae_c] + 3alpha,7alpha,24-Trihydroxy-5betaholestanoyl-CoA0 [oryzae_c] + 0.01 oryzae_rxn03287_oryzae_c0_oryzae_c upper bound [fraction_reaction] <=> H+0 [oryzae_c] + NADH0 [oryzae_c] + 3alpha,7alpha-Dihydroxy-5beta-24-oxocholestanoyl-CoA0 [oryzae_c] + 0.01 oryzae_rxn03287_oryzae_c0_oryzae_c lower bound [fraction_reaction]
   Genes: oryzae_NC_016616_1_328770_326938
   KEGG R04810; MetaNetX MNXR109134

15. 3alpha,7alpha,12alpha,24-tetrahydroxy-5beta-cholestanoyl-CoA:NAD+ oxidoreductase, EC 1.1.1.35
   NAD0 [oryzae_c] + 3alpha,7alpha,12alpha,24-Tetrahydroxy-5betaholestanoyl-CoA0 [oryzae_c] + 0.01 oryzae_rxn03289_oryzae_c0_oryzae_c upper bound [fraction_reaction] <=> H+0 [oryzae_c] + NADH0 [oryzae_c] + 3alpha,7alpha,12alpha-Trihydroxy-5beta-24-oxocholestanoyl-CoA0 [oryzae_c] + 0.01 oryzae_rxn03289_oryzae_c0_oryzae_c lower bound [fraction_reaction]
   Genes: oryzae_NC_016616_1_328770_326938
   KEGG R04812; MetaNetX MNXR109136

16. 3alpha,7alpha,12alpha,24-tetrahydroxy-5beta-cholestanoyl-CoA:NAD+ oxidoreductase, EC 1.1.1.35
   NAD0 [oryzae_c] + (24R,25R)-3alpha,7alpha,12alpha,24-Tetrahydroxy-5betaholestan-26- oyl-CoA0 [oryzae_c] + 0.01 oryzae_rxn15495_oryzae_c0_oryzae_c upper bound [fraction_reaction] <=> H+0 [oryzae_c] + NADH0 [oryzae_c] + 3alpha,7alpha,12alpha-Trihydroxy-5beta-24-oxocholestanoyl-CoA0 [oryzae_c] + 0.01 oryzae_rxn15495_oryzae_c0_oryzae_c lower bound [fraction_reaction]
   Genes: oryzae_NC_016616_1_328770_326938

17. R05506, EC 2.3.1.16
   CoA0 [oryzae_c] + Benzoyl acetyl-CoA0 [oryzae_c] + 0.01 oryzae_rxn03796_oryzae_c0_oryzae_c upper bound [fraction_reaction] <=> H+0 [oryzae_c] + Acetyl-CoA0 [oryzae_c] + Benzoyl-CoA0 [oryzae_c] + 0.01 oryzae_rxn03796_oryzae_c0_oryzae_c lower bound [fraction_reaction]
   Genes: oryzae_NC_016616_1_331042_329777
   KEGG R05506; MetaNetX MNXR109642

18. Acyl-CoA:acetyl-CoA C-acyltransferase, EC 2.3.1.16
   Acetyl-CoA0 [oryzae_c] + Acyl-CoA0 [oryzae_c] + 0.01 oryzae_KATp_oryzae_c upper bound [fraction_reaction] <=> CoA0 [oryzae_c] + 3-Oxoacyl-CoA0 [oryzae_c] + 0.01 oryzae_KATp_oryzae_c lower bound [fraction_reaction]
   Genes: oryzae_NC_016616_1_331042_329777
   KEGG R00391; MetaNetX MNXR100928

19. (3S)-3-Hydroxyacyl-CoA:NAD+ oxidoreductase, EC 1.1.1.35
   NAD0 [oryzae_c] + (S)-3-Hydroxyacyl-CoA0 [oryzae_c] + 0.01 oryzae_HACDp_oryzae_c upper bound [fraction_reaction] <=> H+0 [oryzae_c] + NADH0 [oryzae_c] + 3-Oxoacyl-CoA0 [oryzae_c] + 0.01 oryzae_HACDp_oryzae_c lower bound [fraction_reaction]
   Genes: oryzae_NC_016616_1_328770_326938
   KEGG R01778; MetaNetX MNXR100551

20. (3S)-3-Hydroxyacyl-CoA:NAD+ oxidoreductase, EC 1.1.1.35
   NAD0 [oryzae_c] + (Hydroxymethylphenyl)succinyl-CoA0 [oryzae_c] + 0.01 oryzae_rxn03860_oryzae_c0_oryzae_c upper bound [fraction_reaction] <=> H+0 [oryzae_c] + NADH0 [oryzae_c] + Benzoylsuccinyl-CoA0 [oryzae_c] + 0.01 oryzae_rxn03860_oryzae_c0_oryzae_c lower bound [fraction_reaction]
   Genes: oryzae_NC_016616_1_328770_326938
   KEGG R05575; MetaNetX MNXR109693

21. (S)-3-hydroxyacyl-CoA:NAD+ oxidoreductase, EC 1.1.1.35
   H+0 [oryzae_c] + NADH0 [oryzae_c] + 3-Oxoadipyl-CoA0 [oryzae_c] + 0.01 oryzae_HADPCOADH3_oryzae_c lower bound [fraction_reaction] => NAD0 [oryzae_c] + (3S)-3-Hydroxyadipyl-CoA0 [oryzae_c]
   Genes: oryzae_NC_016616_1_328770_326938
   KEGG R06941; MetaNetX MNXR100555

22. R07890, EC 1.1.1.35
   NAD0 [oryzae_c] + 3-Hydroxy-OPC8-CoA0 [oryzae_c] + 0.01 oryzae_rxn07680_oryzae_c0_oryzae_c upper bound [fraction_reaction] <=> H+0 [oryzae_c] + NADH0 [oryzae_c] + 3-Oxo-OPC8-CoA0 [oryzae_c] + 0.01 oryzae_rxn07680_oryzae_c0_oryzae_c lower bound [fraction_reaction]
   Genes: oryzae_NC_016616_1_328770_326938
   KEGG R07890; MetaNetX MNXR111473

23. R07891, EC 2.3.1.16
   Acetyl-CoA0 [oryzae_c] + OPC6-CoA0 [oryzae_c] + 0.01 oryzae_rxn07681_oryzae_c0_oryzae_c upper bound [fraction_reaction] <=> CoA0 [oryzae_c] + 3-Oxo-OPC8-CoA0 [oryzae_c] + 0.01 oryzae_rxn07681_oryzae_c0_oryzae_c lower bound [fraction_reaction]
   Genes: oryzae_NC_016616_1_331042_329777
   KEGG R07891; MetaNetX MNXR111474

24. Lauroyl-CoA:acetyl-CoA C-acyltransferase, EC 2.3.1.16
   Acetyl-CoA0 [oryzae_c] + Lauroyl-CoA0 [oryzae_c] + 0.01 oryzae_ACACT6m_oryzae_c upper bound [fraction_reaction] <=> CoA0 [oryzae_c] + 3-Oxotetradecanoyl-CoA0 [oryzae_c] + 0.01 oryzae_ACACT6m_oryzae_c lower bound [fraction_reaction]
   Genes: oryzae_NC_016616_1_331042_329777
   KEGG R03858; MetaNetX MNXR95201

25. (S)-3-Hydroxytetradecanoyl-CoA:NAD+ oxidoreductase, EC 1.1.1.35
   H+0 [oryzae_c] + NADH0 [oryzae_c] + 3-Oxotetradecanoyl-CoA0 [oryzae_c] + 0.01 oryzae_HACD6_oryzae_c lower bound [fraction_reaction] => NAD0 [oryzae_c] + (S)-3-Hydroxytetradecanoyl-CoA0 [oryzae_c]
   Genes: oryzae_NC_016616_1_328770_326938
   KEGG R04739; MetaNetX MNXR100547

26. R07894, EC 1.1.1.35
   NAD0 [oryzae_c] + 3-Hydroxy-OPC6-CoA0 [oryzae_c] + 0.01 oryzae_rxn07684_oryzae_c0_oryzae_c upper bound [fraction_reaction] <=> H+0 [oryzae_c] + NADH0 [oryzae_c] + 3-Oxo-OPC6-CoA0 [oryzae_c] + 0.01 oryzae_rxn07684_oryzae_c0_oryzae_c lower bound [fraction_reaction]
   Genes: oryzae_NC_016616_1_328770_326938
   KEGG R07894; MetaNetX MNXR111477

27. R07895, EC 2.3.1.16
   Acetyl-CoA0 [oryzae_c] + OPC4-CoA0 [oryzae_c] + 0.01 oryzae_rxn07685_oryzae_c0_oryzae_c upper bound [fraction_reaction] <=> CoA0 [oryzae_c] + 3-Oxo-OPC6-CoA0 [oryzae_c] + 0.01 oryzae_rxn07685_oryzae_c0_oryzae_c lower bound [fraction_reaction]
   Genes: oryzae_NC_016616_1_331042_329777
   KEGG R07895; MetaNetX MNXR111478

28. R07899, EC 2.3.1.16
   Acetyl-CoA0 [oryzae_c] + (+)-7-Isojasmonic acid CoA0 [oryzae_c] + 0.01 oryzae_rxn07689_oryzae_c0_oryzae_c upper bound [fraction_reaction] <=> CoA0 [oryzae_c] + 3-Oxo-OPC4-CoA0 [oryzae_c] + 0.01 oryzae_rxn07689_oryzae_c0_oryzae_c lower bound [fraction_reaction]
   Genes: oryzae_NC_016616_1_331042_329777
   KEGG R07899; MetaNetX MNXR111482

29. R07937, EC 2.3.1.16
   Acetyl-CoA0 [oryzae_c] + (4Z,7Z,10Z,13Z,16Z,19Z)-Docosahexaenoyl-CoA0 [oryzae_c] + 0.01 oryzae_rxn07727_oryzae_c0_oryzae_c upper bound [fraction_reaction] <=> CoA0 [oryzae_c] + (6Z,9Z,12Z,15Z,18Z,21Z)-3-Oxotetracosahexa-6,9,12,15,18,21-enoyl-CoA0 [oryzae_c] + 0.01 oryzae_rxn07727_oryzae_c0_oryzae_c lower bound [fraction_reaction]
   Genes: oryzae_NC_016616_1_331042_329777
   KEGG R07937; MetaNetX MNXR111520

30. R07953, EC 2.3.1.16
   Acetyl-CoA0 [oryzae_c] + (4Z,7Z,10Z,13Z,16Z)-Docosapentaenoyl-CoA0 [oryzae_c] + 0.01 oryzae_rxn07743_oryzae_c0_oryzae_c upper bound [fraction_reaction] <=> CoA0 [oryzae_c] + (6Z,9Z,12Z,15Z,18Z)-3-Oxotetracosapenta-6,9,12,15,18-enoyl-CoA0 [oryzae_c] + 0.01 oryzae_rxn07743_oryzae_c0_oryzae_c lower bound [fraction_reaction]
   Genes: oryzae_NC_016616_1_331042_329777
   KEGG R07953; MetaNetX MNXR111536

31. 7-methyl-3-oxo-6-octenoyl-CoA:acetyl-CoA C-acyltransferase, EC 2.3.1.16
   CoA0 [oryzae_c] + 7-Methyl-3-oxo-6-octenoyl-CoA0 [oryzae_c] + 0.01 oryzae_rxn07880_oryzae_c0_oryzae_c upper bound [fraction_reaction] <=> Acetyl-CoA0 [oryzae_c] + 5-Methylhex-4-enoyl-CoA0 [oryzae_c] + 0.01 oryzae_rxn07880_oryzae_c0_oryzae_c lower bound [fraction_reaction]
   Genes: oryzae_NC_016616_1_331042_329777
   KEGG R08091; MetaNetX MNXR111670

32. 3-methylcrotonyl-CoA:acetyl-CoA C-acyltransferase, EC 2.3.1.16
   CoA0 [oryzae_c] + 5-Methyl-3-oxo-4-hexenoyl-CoA0 [oryzae_c] + 0.01 oryzae_rxn07884_oryzae_c0_oryzae_c upper bound [fraction_reaction] <=> H+0 [oryzae_c] + Acetyl-CoA0 [oryzae_c] + Dimethylacryloyl-CoA0 [oryzae_c] + 0.01 oryzae_rxn07884_oryzae_c0_oryzae_c lower bound [fraction_reaction]
   Genes: oryzae_NC_016616_1_331042_329777
   KEGG R08095; MetaNetX MNXR111674

33. R07898, EC 1.1.1.35
   NAD0 [oryzae_c] + 3-Hydroxy-OPC4-CoA0 [oryzae_c] + 0.01 oryzae_rxn07688_oryzae_c0_oryzae_c upper bound [fraction_reaction] <=> H+0 [oryzae_c] + NADH0 [oryzae_c] + 3-Oxo-OPC4-CoA0 [oryzae_c] + 0.01 oryzae_rxn07688_oryzae_c0_oryzae_c lower bound [fraction_reaction]
   Genes: oryzae_NC_016616_1_328770_326938
   KEGG R07898; MetaNetX MNXR111481

34. 3-hydroxy-5-methylhex-4-enoyl-CoA:NAD+ oxidoreductase, EC 1.1.1.35
   NAD0 [oryzae_c] + 3-Hydroxy-5-methylhex-4-enoyl-CoA0 [oryzae_c] + 0.01 oryzae_rxn07883_oryzae_c0_oryzae_c upper bound [fraction_reaction] <=> H+0 [oryzae_c] + NADH0 [oryzae_c] + 5-Methyl-3-oxo-4-hexenoyl-CoA0 [oryzae_c] + 0.01 oryzae_rxn07883_oryzae_c0_oryzae_c lower bound [fraction_reaction]
   Genes: oryzae_NC_016616_1_328770_326938
   KEGG R08094; MetaNetX MNXR111673

35. 3-Hydroxy-2-methylpropanoate:NAD+ oxidoreductase, EC 1.1.1.35
   NAD0 [oryzae_c] + (S)-3-Hydroxyisobutyrate0 [oryzae_c] + 0.01 oryzae_rxn15510_oryzae_c0_oryzae_c upper bound [fraction_reaction] <=> H+0 [oryzae_c] + NADH0 [oryzae_c] + (S)-Methylmalonate semialdehyde0 [oryzae_c] + 0.01 oryzae_rxn15510_oryzae_c0_oryzae_c lower bound [fraction_reaction]
   Genes: oryzae_NC_016616_1_328770_326938

36. 3-ketoacyl-CoA thiolase, EC 2.3.1.16
   CoA0 [oryzae_c] + 3-Oxostearoyl-CoA0 [oryzae_c] + 0.01 oryzae_rxn08767_oryzae_c0_oryzae_c upper bound [fraction_reaction] => H+0 [oryzae_c] + Acetyl-CoA0 [oryzae_c] + Palmitoyl-CoA0 [oryzae_c]
   Genes: oryzae_NC_016616_1_331042_329777

37. 3-hydroxyacyl-CoA dehydrogenase (3-oxooctadecanoyl-CoA), EC 1.1.1.35
   NAD0 [oryzae_c] + (S)-3-Hydroxyoctadecanoyl-CoA0 [oryzae_c] + 0.01 oryzae_rxn08700_oryzae_c0_oryzae_c upper bound [fraction_reaction] => H+0 [oryzae_c] + NADH0 [oryzae_c] + 3-Oxostearoyl-CoA0 [oryzae_c]
   Genes: oryzae_NC_016616_1_328770_326938